Path2Models BMID000000141154: Aminoacyl-tRNA biosynthesis
Organism: Haemophilus parainfluenzae (strain T3T1)
23 reactions and 46 genes.
The model assigns no subsystems; reactions are grouped by the KEGG pathway of their KEGG reaction, so a group may be only a fragment of its pathway. Arrows are two-way because the pipeline did not curate directions.

1. selenophosphate:L-seryl-tRNASec selenium transferase (MNXR55909_i), EC 2.9.1.1
   H(+) + phosphate + L-selenocysteinyl-tRNA(Sec) <-> selenophosphate + L-seryl-tRNA(Sec)  (intracellular)
   Genes: PARA_04550 or MetaCyc_GH07_462_MONOMER

2. L-serine:tRNASec ligase (AMP-forming) (MNXR60695_i), EC 6.1.1.11
   H(+) + ATP + L-serine + tRNA(Sec) <-> diphosphate(3-) + AMP + L-seryl-tRNA(Sec)  (intracellular)
   Genes: PARA_18970 or MetaCyc_GH07_1944_MONOMER

3. L-glutamate:tRNA(Glu) ligase (AMP-forming) (MNXR48752_i), EC 6.1.1.17, 6.1.1.24
   ATP + L-glutamate + tRNA(Glu) <-> diphosphate(3-) + AMP + L-glutamyl-tRNA(Glu)  (intracellular)
   Genes: PARA_10460 or MetaCyc_GH07_1073_MONOMER or MetaCyc_GH07_1586_MONOMER

4. L-Isoleucine:tRNA(Ile) ligase (AMP-forming) (MNXR48610_i), EC 6.1.1.5
   H(+) + diphosphate(3-) + AMP + L-isoleucyl-tRNA(Ile) <-> L-isoleucine zwitterion + ATP + tRNA(Ile)  (intracellular)
   Genes: PARA_03370 or MetaCyc_GH07_337_MONOMER

5. L-Asparagine:tRNA(Asn) ligase (AMP-forming) (MNXR48605_i), EC 6.1.1.22
   H(+) + diphosphate(3-) + AMP + Asn-tRNA(Asn) <-> L-asparagine zwitterion + ATP + tRNA(Asn)  (intracellular)
   Genes: PARA_17080 or MetaCyc_GH07_1747_MONOMER

6. L-Histidine:tRNA(His) ligase (AMP-forming) (MNXR48609_i), EC 6.1.1.21
   H(+) + diphosphate(3-) + AMP + L-histidyl-tRNA(His) <-> L-histidine zwitterion + ATP + tRNA(His)  (intracellular)
   Genes: PARA_00350 or MetaCyc_GH07_34_MONOMER

7. L-Phenylalanine:tRNA(Ala) ligase (AMP-forming) (MNXR48614_i), EC 6.1.1.20
   H(+) + diphosphate(3-) + AMP + L-phenylalanyl-tRNA(Phe) <-> ATP + tRNA(Phe) + L-phenylalanine  (intracellular)
   Genes: PARA_17030 or PARA_17040 or MetaCyc_GH07_1742_MONOMER or MetaCyc_GH07_1743_MONOMER

8. L-Arginine:tRNA(Arg) ligase (AMP-forming) (MNXR48603_i), EC 6.1.1.19
   2 H(+) + diphosphate(3-) + AMP + Arg-tRNA(Arg) <-> ATP + L-argininium(1+) + tRNA(Arg)  (intracellular)
   Genes: PARA_15370 or MetaCyc_GH07_1574_MONOMER

9. L-Glutamine:tRNA(Gln) ligase (AMP-forming) (MNXR35885_i), EC 6.1.1.18
   H(+) + diphosphate(3-) + AMP + Gln-tRNA(Gln) <-> ATP + L-glutamine zwitterion + tRNA(Gln)  (intracellular)
   Genes: PARA_15490

10. L-Cysteine:tRNA(Cys) ligase (AMP-forming) (MNXR55176_i), EC 6.1.1.16
   H(+) + ATP + L-cysteine zwitterion + tRNA(Cys) <-> diphosphate(3-) + AMP + L-cysteinyl-tRNA(Cys)  (intracellular)
   Genes: PARA_12720 or MetaCyc_GH07_1303_MONOMER

11. glycine:tRNA(Gly) ligase (AMP-forming) (MNXR48608_i), EC 6.1.1.14
   H(+) + diphosphate(3-) + AMP + glycyl-tRNA(Gly) <-> glycine + ATP + tRNA(Gly)  (intracellular)
   Genes: PARA_02580 or PARA_02650

12. L-Aspartate:tRNA(Asp) ligase (AMP-forming) (MNXR55086_i), EC 6.1.1.12, 6.1.1.23
   ATP + L-aspartate(1-) + tRNA(Asp) <-> diphosphate(3-) + AMP + L-aspartyl-tRNA(Asn)  (intracellular)
   Genes: PARA_10830 or MetaCyc_GH07_1112_MONOMER

13. L-Serine:tRNA(Ser) ligase (AMP-forming) (MNXR48615_i), EC 6.1.1.11
   H(+) + diphosphate(3-) + AMP + L-seryl-tRNA(Ser) <-> ATP + L-serine + tRNA(Ser)  (intracellular)
   Genes: PARA_18970 or MetaCyc_GH07_1944_MONOMER

14. L-Methionine:tRNAMet ligase (AMP-forming) (MNXR48613_i), EC 6.1.1.10
   H(+) + diphosphate(3-) + AMP + Met-tRNA(Met) <-> ATP + L-methionine zwitterion + tRNA(Met)  (intracellular)
   Genes: PARA_15430 or MetaCyc_GH07_1580_MONOMER

15. L-Valine:tRNAVal ligase (AMP-forming) (MNXR50045_i), EC 6.1.1.9
   H(+) + diphosphate(3-) + AMP + L-valyl-tRNA(Val) <-> L-valine zwitterion + ATP + tRNA(Val)  (intracellular)
   Genes: PARA_19720 or MetaCyc_GH07_2023_MONOMER

16. L-Alanine:tRNA(Ala) ligase (AMP-forming) (MNXR39686_i), EC 6.1.1.7
   H(+) + diphosphate(3-) + AMP + Ala-tRNA(Ala) <-> ATP + L-alanine zwitterion + tRNA(Ala)  (intracellular)
   Genes: PARA_10310 or MetaCyc_GH07_1054_MONOMER

17. L-Lysine:tRNALys ligase (AMP-forming) (MNXR55679_i), EC 6.1.1.6
   H(+) + ATP + L-lysinium(1+) + MNXM95609 <-> diphosphate(3-) + AMP + L-lysyl-tRNA(Lys)  (intracellular)
   Genes: PARA_09590 or PARA_18230 or MetaCyc_GH07_982_MONOMER or MetaCyc_GH07_1870_MONOMER

18. L-Leucine:tRNA(Leu) ligase (AMP-forming) (MNXR48611_i), EC 6.1.1.4
   H(+) + diphosphate(3-) + AMP + Leu-tRNA(Leu) <-> L-leucine zwitterion + ATP + tRNA(Leu)  (intracellular)
   Genes: PARA_02330 or MetaCyc_GH07_232_MONOMER

19. L-Threonine:tRNA(Thr) ligase (AMP-forming) (MNXR48616_i), EC 6.1.1.3
   H(+) + diphosphate(3-) + AMP + L-threonyl-tRNA(Thr) <-> L-threonine zwitterion + ATP + tRNA(Thr)  (intracellular)
   Genes: PARA_16850 or MetaCyc_GH07_1724_MONOMER

20. L-Tryptophan -tRNA(Trp) ligase (AMP-forming) (MNXR48617_i), EC 6.1.1.2
   H(+) + diphosphate(3-) + AMP + L-tryptophyl-tRNA(Trp) <-> ATP + tRNA(Trp) + L-tryptophan zwitterion  (intracellular)
   Genes: PARA_07730 or MetaCyc_GH07_789_MONOMER

21. L-Tyrosine:tRNA(Tyr) ligase (AMP-forming) (MNXR39679_i), EC 6.1.1.1
   H(+) + diphosphate(3-) + AMP + L-tyrosyl-tRNA(Tyr) <-> ATP + L-tyrosine zwitterion + tRNA(Tyr)  (intracellular)
   Genes: PARA_15190

22. L-proline:tRNA(Pro) ligase (AMP-forming) (MNXR39691_i), EC 6.1.1.15
   H(+) + diphosphate(3-) + AMP + L-prolyl-tRNA(Pro) <-> L-proline + ATP + tRNA(Pro)  (intracellular)
   Genes: PARA_07520 or MetaCyc_GH07_768_MONOMER

23. 10-Formyltetrahydrofolate:L-methionyl-tRNA N-formyltransferase (MNXR55425_i), EC 2.1.2.9
   (6S)-5,6,7,8-tetrahydrofolate + N-formylmethionyl-tRNA(fMet) <-> 10-formyltetrahydrofolate(2-) + Met-tRNA(Met)  (intracellular)
   Genes: PARA_06670